Miscellaneous in Enterococcus faecalis T1
Subsystem of AGORA2 Enterococcus faecalis T1, a genome-scale metabolic model of Enterococcus faecalis T1, version 2.01. It holds 14 reactions and 23 genes.

- Amide + H2O ⇌ R total + Ammonium in the cytosol. Amide hydrolase, encoded by (EFAG_RS13070 or EFAG_RS06105) or (WP_002355428.1 or WP_002355051.1 or EFAG_RS08430).
- 2,3-bisphosphonato-D-glycerate(5-) + ATP + H+ ⇌ ADP + Cyclic 2,3-bisphospho-D-glycerate + phosphate in the cytosol. cyclic 2,3-diphosphoglycerate synthase, encoded by WP_002356052.1 or EFAG_RS10965.
- L-arginine + Glyceraldehyde 3-phosphate ⇌ H+ + L-N2-(2-Carboxyethyl)arginine + phosphate in the cytosol. D-Glyceraldehyde 3-phosphate phosphatase, encoded by EFAG_RS18590 or WP_002357969.1 or WP_002356562.1 or EFAG_RS12945.
- CO2 + H2O ⇌ H+ + Bicarbonate in the cytosol. Carboxylic Acid Dissociation (EC 4.2.1.1), encoded by WP_002381850.1.
- Peptidylproline-(Omega=0) ⇌ Peptidylproline-(Omega=180) in the cytosol. Peptidylproline Cis-Trans-Isomerase (EC 5.2.1.8), encoded by WP_033591530.1.
- tRNA-Containing-N7-Methylguanine + S-Adenosyl-L-homocysteine + H+ ⇌ tRNA-Guanine + S-Adenosyl-L-methionine in the cytosol. S-Adenosyl-L-Methionine:tRNA Guanine N7-Methyltransferase; (EC 2.1.1.33), encoded by WP_002357355.1.
- 2-Hydroxymethylnaphthalene + NAD+ ⇌ 2-Naphthaldehyde + H+ + NADH in the cytosol. alcohol:NAD+ oxidoreductase, encoded by EFAG_RS15465 or WP_002357501.1 or EFAG_RS16645 or WP_002354901.1 or EFAG_RS09770.
- 1-Hydroxymethylnaphthalene + NAD+ ⇌ 1-Naphthaldehyde + H+ + NADH in the cytosol. alcohol:NAD+ oxidoreductase, encoded by EFAG_RS09770 or WP_002354901.1 or EFAG_RS16645 or WP_002357501.1 or EFAG_RS15465.
- Primary alcohol + NAD+ ⇌ Aldehyde + H+ + NADH in the cytosol. primary_alcohol:NAD+ oxidoreductase, encoded by EFAG_RS16645 or EFAG_RS15465 or WP_002357501.1 or EFAG_RS09770 or WP_002354901.1.
- [Acetyl-CoA carboxylase] phosphate + H2O ⇌ [Acetyl-CoA carboxylase] + H+ + phosphate in the cytosol. [Acetyl-CoA carboxylase] phosphate phosphohydrolase, encoded by WP_002386277.1.
- Hydrogen peroxide + methanol → formaldehyde + 2 H2O in the cytosol. Peroxidase (Multiple Substrates) (EC 1.11.1.21, 1.11.1.6, 1.11.1.7), encoded by EFAG_RS16840 or WP_002357549.1.
- Secondary alcohol + NAD+ ⇌ H+ + Ketone + NADH in the cytosol. Secondary_alcohol:NAD+ oxidoreductase, encoded by WP_002354901.1 or EFAG_RS09770 or EFAG_RS15465 or WP_002357501.1 or EFAG_RS16645.
- D-tagatofuranose 6-phosphate(2-) + CTP ⇌ D-tagatofuranose 1,6-bisphosphate(4-) + CDP + H+ in the cytosol. CTP:D-Tagatose 6-Phosphate 1-Phosphotransferase, encoded by EFAG_RS09025.
- D-tagatofuranose 6-phosphate(2-) + ITP(3-) ⇌ D-tagatofuranose 1,6-bisphosphate(4-) + H+ + IDP(3-) in the cytosol. ITP:D-Tagatose 6-Phosphate 1-Phosphotransferase, encoded by EFAG_RS09025.